One subsystem of AGORA2 Staphylococcus aureus A8796, a genome-scale metabolic model of Staphylococcus aureus A8796, version 2.01: 3 reactions and 2 genes.

reaction | equation | compartment | EC | gene rule | PMID
6, 7-Dihydropteridine Reductase | 6,7-dihydrobiopterin + H+ + NADH → NAD+ + 5,6,7,8-tetrahydrobiopterin | cytosol | 1.5.1.34 | SLAG_RS06010 | -
GTP Cyclohydrolase I | GTP + H2O → 7,8-dihydroneopterin 3-triphosphate(4-) + Formate + H+ | cytosol | 3.5.4.16 | 553577.3.2157_2.peg | -
NADPH:6, 7-Dihydropteridine Oxidoreductase Ec:1.5.1.34 | 6,7-dihydrobiopterin + H+ + NADPH → NADP+ + 5,6,7,8-tetrahydrobiopterin | cytosol | - | SLAG_RS06010 | -

Genes: SLAG_RS06010, 553577.3.2157_2.peg

Subsystem: Tetrahydrobiopterin metabolism